glutaryl-CoA degradation in an organism or community that the file does not name
Subsystem of Andres (Talon-Jost/SynCom), a genome-scale metabolic model of an organism or community that the file does not name. It holds 25 reactions and 15 genes.

reaction | equation | compartment | EC | gene rule | PMID
rxn00178_c0: Acetyl-CoA:acetyl-CoA C-acetyltransferase | 2 Acetyl-CoA <-> CoA + Acetoacetyl-CoA | cytosol | 2.3.1.16, 2.3.1.9 | gnl_DSMZ_unitig_0_quiver_consensus_1513526_1514725 or gnl_DSMZ_unitig_0_quiver_consensus_2000494_2001696 or gnl_DSMZ_unitig_0_quiver_consensus_2124950_2126107 or gnl_DSMZ_unitig_0_quiver_consensus_2321746_2320571 or gnl_DSMZ_unitig_0_quiver_consensus_3199167_3200357 or gnl_DSMZ_unitig_0_quiver_consensus_4998920_4997742 | -
rxn01451_c0: (S)-3-Hydroxybutanoyl-CoA:NAD+ oxidoreductase | NAD + (S)-3-Hydroxybutyryl-CoA <-> H+ + NADH + Acetoacetyl-CoA | cytosol | 1.1.1.35 | gnl_DSMZ_unitig_0_quiver_consensus_2001733_2003865 or gnl_DSMZ_unitig_0_quiver_consensus_2122759_2124903 | -
rxn00874_c0: butanoyl-CoA:acetyl-CoA C-butanoyltransferase | Acetyl-CoA + Butyryl-CoA <-> CoA + 3-Oxohexanoyl-CoA | cytosol | 2.3.1.16 | gnl_DSMZ_unitig_0_quiver_consensus_3199167_3200423 | -
rxn03249_c0: (S)-Hydroxyhexanoyl-CoA:NAD+ oxidoreductase | NAD + (S)-Hydroxyhexanoyl-CoA <-> H+ + NADH + 3-Oxohexanoyl-CoA | cytosol | 1.1.1.35 | gnl_DSMZ_unitig_0_quiver_consensus_2001733_2003865 or gnl_DSMZ_unitig_0_quiver_consensus_2122759_2124903 | -
rxn01802_c0: Glutaryl-CoA:(acceptor) 2,3-oxidoreductase (decarboxylating) | H+ + FAD + Glutaryl-CoA -> CO2 + Crotonyl-CoA + FADH2 | cytosol | 1.3.8.6 | gnl_DSMZ_unitig_0_quiver_consensus_137574_138575 or gnl_DSMZ_unitig_0_quiver_consensus_3615224_3616357 or gnl_DSMZ_unitig_0_quiver_consensus_3619366_3618242 | -
rxn02167_c0: (S)-3-Hydroxybutanoyl-CoA hydro-lyase | (S)-3-Hydroxybutyryl-CoA <-> H2O + Crotonyl-CoA | cytosol | 4.2.1.55 | gnl_DSMZ_unitig_0_quiver_consensus_3618203_3617436 or gnl_DSMZ_unitig_0_quiver_consensus_5261290_5261757 | -
rxn02168_c0: (3R)-3-Hydroxybutanoyl-CoA hydro-lyase | (R)-3-Hydroxybutanoyl-CoA <-> H2O + Crotonyl-CoA | cytosol | 4.2.1.55 | gnl_DSMZ_unitig_0_quiver_consensus_3618203_3617436 or gnl_DSMZ_unitig_0_quiver_consensus_5261290_5261757 | -
rxn03874_c0: rxn03874 | H2O + H+ + Crotonyl-CoA <-> 3-Hydroxybutanoyl-CoA | cytosol | 4.2.1.55 | gnl_DSMZ_unitig_0_quiver_consensus_3618203_3617436 or gnl_DSMZ_unitig_0_quiver_consensus_5261290_5261757 | -
rxn03239_c0: (S)-3-Hydroxyhexadecanoyl-CoA:NAD+ oxidoreductase | NAD + (S)-3-Hydroxyhexadecanoyl-CoA <-> H+ + NADH + 3-Oxopalmitoyl-CoA | cytosol | 1.1.1.35 | gnl_DSMZ_unitig_0_quiver_consensus_2001733_2003865 or gnl_DSMZ_unitig_0_quiver_consensus_2122759_2124903 | -
rxn03242_c0: (S)-3-Hydroxydodecanoyl-CoA:NAD+ oxidoreductase | NAD + (S)-3-Hydroxydodecanoyl-CoA <-> H+ + NADH + 3-Oxododecanoyl-CoA | cytosol | 1.1.1.35 | gnl_DSMZ_unitig_0_quiver_consensus_2001733_2003865 or gnl_DSMZ_unitig_0_quiver_consensus_2122759_2124903 | -
rxn03244_c0: (S)-Hydroxydecanoyl-CoA:NAD+ oxidoreductase | NAD + (S)-Hydroxydecanoyl-CoA <-> H+ + NADH + 3-Oxodecanoyl-CoA | cytosol | 1.1.1.35 | gnl_DSMZ_unitig_0_quiver_consensus_2001733_2003865 or gnl_DSMZ_unitig_0_quiver_consensus_2122759_2124903 | -
rxn03246_c0: (S)-Hydroxyoctanoyl-CoA:NAD+ oxidoreductase | NAD + (S)-Hydroxyoctanoyl-CoA <-> H+ + NADH + 3-Oxooctanoyl-CoA | cytosol | 1.1.1.35 | gnl_DSMZ_unitig_0_quiver_consensus_2001733_2003865 or gnl_DSMZ_unitig_0_quiver_consensus_2122759_2124903 | -
rxn03287_c0: 3alpha,7alpha,24-trihydroxy-5beta-cholestanoyl-CoA:NAD+ oxidoreductase | NAD + 3alpha,7alpha,24-Trihydroxy-5beta-cholestanoyl-CoA <-> H+ + NADH + 3alpha,7alpha-Dihydroxy-5beta-24-oxocholestanoyl-CoA | cytosol | 1.1.1.35 | gnl_DSMZ_unitig_0_quiver_consensus_2001733_2003865 or gnl_DSMZ_unitig_0_quiver_consensus_2122759_2124903 | -
rxn03289_c0: 3alpha,7alpha,12alpha,24-tetrahydroxy-5beta-cholestanoyl-CoA:NAD+ oxidoreductase | NAD + 3alpha,7alpha,12alpha,24-Tetrahydroxy-5beta-cholestanoyl-CoA <-> H+ + NADH + 3alpha,7alpha,12alpha-Trihydroxy-5beta-24-oxocholestanoyl-CoA | cytosol | 1.1.1.35 | gnl_DSMZ_unitig_0_quiver_consensus_2001733_2003865 or gnl_DSMZ_unitig_0_quiver_consensus_2122759_2124903 | -
rxn15495_c0: 3alpha,7alpha,12alpha,24-tetrahydroxy-5beta-cholestanoyl-CoA:NAD+ oxidoreductase | NAD + (24R,25R)-3alpha,7alpha,12alpha,24-Tetrahydroxy-5beta-cholestan-26- oyl-CoA <-> H+ + NADH + 3alpha,7alpha,12alpha-Trihydroxy-5beta-24-oxocholestanoyl-CoA | cytosol | 1.1.1.35 | gnl_DSMZ_unitig_0_quiver_consensus_2001733_2003865 or gnl_DSMZ_unitig_0_quiver_consensus_2122759_2124903 | -
rxn03860_c0: (3S)-3-Hydroxyacyl-CoA:NAD+ oxidoreductase | NAD + (Hydroxymethylphenyl)succinyl-CoA <-> H+ + NADH + Benzoylsuccinyl-CoA | cytosol | 1.1.1.35 | gnl_DSMZ_unitig_0_quiver_consensus_2001733_2003865 or gnl_DSMZ_unitig_0_quiver_consensus_2122759_2124903 | -
rxn04750_c0: (S)-3-hydroxyacyl-CoA:NAD+ oxidoreductase | H+ + NADH + 3-Oxoadipyl-CoA -> NAD + (3S)-3-Hydroxyadipyl-CoA | cytosol | 1.1.1.35 | gnl_DSMZ_unitig_0_quiver_consensus_2001733_2003865 or gnl_DSMZ_unitig_0_quiver_consensus_2122759_2124903 | -
rxn06037_c0: (3S)-3-Hydroxyacyl-CoA:NAD+ oxidoreductase | NAD + (S)-3-Hydroxyacyl-CoA <-> H+ + NADH + 3-Oxoacyl-CoA | cytosol | 1.1.1.35 | gnl_DSMZ_unitig_0_quiver_consensus_2001733_2003865 or gnl_DSMZ_unitig_0_quiver_consensus_2122759_2124903 | -
rxn06777_c0: (S)-3-Hydroxytetradecanoyl-CoA:NAD+ oxidoreductase | H+ + NADH + 3-Oxotetradecanoyl-CoA -> NAD + (S)-3-Hydroxytetradecanoyl-CoA | cytosol | 1.1.1.35 | gnl_DSMZ_unitig_0_quiver_consensus_2001733_2003865 or gnl_DSMZ_unitig_0_quiver_consensus_2122759_2124903 | -
rxn07680_c0: rxn07680 | NAD + 3-Hydroxy-OPC8-CoA <-> H+ + NADH + 3-Oxo-OPC8-CoA | cytosol | 1.1.1.35 | gnl_DSMZ_unitig_0_quiver_consensus_2001733_2003865 or gnl_DSMZ_unitig_0_quiver_consensus_2122759_2124903 | -
rxn07684_c0: rxn07684 | NAD + 3-Hydroxy-OPC6-CoA <-> H+ + NADH + 3-Oxo-OPC6-CoA | cytosol | 1.1.1.35 | gnl_DSMZ_unitig_0_quiver_consensus_2001733_2003865 or gnl_DSMZ_unitig_0_quiver_consensus_2122759_2124903 | -
rxn07688_c0: rxn07688 | NAD + 3-Hydroxy-OPC4-CoA <-> H+ + NADH + 3-Oxo-OPC4-CoA | cytosol | 1.1.1.35 | gnl_DSMZ_unitig_0_quiver_consensus_2001733_2003865 or gnl_DSMZ_unitig_0_quiver_consensus_2122759_2124903 | -
rxn07883_c0: 3-hydroxy-5-methylhex-4-enoyl-CoA:NAD+ oxidoreductase | NAD + 3-Hydroxy-5-methylhex-4-enoyl-CoA <-> H+ + NADH + 5-Methyl-3-oxo-4-hexenoyl-CoA | cytosol | 1.1.1.35 | gnl_DSMZ_unitig_0_quiver_consensus_2001733_2003865 or gnl_DSMZ_unitig_0_quiver_consensus_2122759_2124903 | -
rxn08700_c0: 3-hydroxyacyl-CoA dehydrogenase (3-oxooctadecanoyl-CoA) | NAD + (S)-3-Hydroxyoctadecanoyl-CoA -> H+ + NADH + 3-Oxostearoyl-CoA | cytosol | 1.1.1.35 | gnl_DSMZ_unitig_0_quiver_consensus_2001733_2003865 or gnl_DSMZ_unitig_0_quiver_consensus_2122759_2124903 | -
rxn15510_c0: 3-Hydroxy-2-methylpropanoate:NAD+ oxidoreductase | NAD + (2R)-3-hydroxy-2-methylpropanoate <-> H+ + NADH + (2S)-2-methyl-3-oxopropanoate | cytosol | 1.1.1.35 | gnl_DSMZ_unitig_0_quiver_consensus_2001733_2003865 or gnl_DSMZ_unitig_0_quiver_consensus_2122759_2124903 or gnl_DSMZ_unitig_0_quiver_consensus_841034_841906 | -

Genes: gnl_DSMZ_unitig_0_quiver_consensus_1513526_1514725, gnl_DSMZ_unitig_0_quiver_consensus_2000494_2001696, gnl_DSMZ_unitig_0_quiver_consensus_2124950_2126107, gnl_DSMZ_unitig_0_quiver_consensus_2321746_2320571, gnl_DSMZ_unitig_0_quiver_consensus_3199167_3200357, gnl_DSMZ_unitig_0_quiver_consensus_4998920_4997742, gnl_DSMZ_unitig_0_quiver_consensus_3199167_3200423, gnl_DSMZ_unitig_0_quiver_consensus_2001733_2003865, gnl_DSMZ_unitig_0_quiver_consensus_2122759_2124903, gnl_DSMZ_unitig_0_quiver_consensus_137574_138575, gnl_DSMZ_unitig_0_quiver_consensus_3615224_3616357, gnl_DSMZ_unitig_0_quiver_consensus_3619366_3618242, gnl_DSMZ_unitig_0_quiver_consensus_3618203_3617436, gnl_DSMZ_unitig_0_quiver_consensus_5261290_5261757, gnl_DSMZ_unitig_0_quiver_consensus_841034_841906